One subsystem of SRR9220356.asm1 (Gibbons-Lab/2021_microbiome_course_data), a genome-scale metabolic model of an organism or community that the file does not name: 8 reactions and 11 genes.
The model file names no subsystems; reactions are grouped by the subsystem or pathway that their identifiers have in BiGG, VMH, KEGG or MetaCyc, so a group may be only a fragment of its pathway.

- Isocitrate → Glyoxylate + Succinate in the cytosol. Isocitrate lyase (EC 4.1.3.1), encoded by k141_51_142. Rhea 13245, 13246; KEGG R00479; MetaNetX MNXR100789.
- Acetyl-CoA + Glyoxylate + H2O → CoA + H+ + L-Malate in the cytosol. Malate synthase (EC 2.3.3.9), encoded by k141_102_36 or k141_51_143. Rhea 18181, 18182; KEGG R00472; MetaNetX MNXR101347.
- L-Malate + NAD+ → CO2 + NADH + Pyruvate in the cytosol. Malic enzyme (NAD) (EC 1.1.1.38, 1.1.1.39), encoded by k141_82_8 or k141_87_82. Rhea 12653, 12654; KEGG R00214; MetaNetX MNXR101446.
- L-Malate + NADP+ → CO2 + NADPH + Pyruvate in the cytosol. Malic enzyme (NADP) (EC 1.1.1.40), encoded by k141_82_8 or k141_87_82. Rhea 18253, 18254; KEGG R00216; MetaNetX MNXR101443.
- H2O + Diphosphate → H+ + 2 Phosphate in the cytosol. Inorganic diphosphatase (EC 3.6.1.1), encoded by k141_64_193 or k141_64_230 or k141_87_111 or k141_89_25. Rhea 24576, 24577; KEGG R00004; MetaNetX MNXR100808.
- H2O + Inorganic triphosphate → H+ + Phosphate + Diphosphate in the cytosol. Inorganic triphosphatase (EC 3.6.1.25), encoded by k141_64_230 or k141_87_111. Rhea 14157, 14158; KEGG R00138; MetaNetX MNXR103069.
- CO2 + H2O + Phosphoenolpyruvate → H+ + Oxaloacetate + Phosphate in the cytosol. Phosphoenolpyruvate carboxylase (EC 4.1.1.31), encoded by k141_59_14. Rhea 23072, 23073; KEGG R00345; MetaNetX MNXR103096.
- ATP + Oxaloacetate → ADP + CO2 + Phosphoenolpyruvate in the cytosol. Phosphoenolpyruvate carboxykinase (EC 4.1.1.49), encoded by k141_39_123. Rhea 18617, 18618; KEGG R00341; MetaNetX MNXR103099.

Subsystem: Anaplerotic Reactions